Fructose and mannose metabolism in Gardnerella vaginalis 284V
Subsystem of 698950.3 (emmamglass/Gardnerella_Pangenome), a genome-scale metabolic model of Gardnerella vaginalis 284V. It holds 8 reactions and 8 genes.
The model file names no subsystems; reactions are grouped by the subsystem or pathway that their identifiers have in BiGG, VMH, KEGG or MetaCyc, so a group may be only a fragment of its pathway.
Gene identifiers with a prefix, such as rpne:NCTC8284_00979, appear to be sequence matches in KEGG and can belong to other species.

1. L-Fuculose-1-Phosphate Lactaldehyde-Lyase (rxn31851_c), EC 4.1.2.17
   L-Fuculose1-phosphate <-> Glycerone-phosphate + L-Lactaldehyde  (cytosol)
   Genes: rpne:NCTC8284_00979

2. D-Fructose 1-phosphate D-glyceraldehyde-3-phosphate-lyase (rxn38459_c), EC 4.1.2.13
   D-fructose-1-phosphate <-> D-Glyceraldehyde + Glycerone-phosphate  (cytosol)
   Genes: gvh:HMPREF9231_1338

3. alpha-D-Glucose aldose-ketose-isomerase (rxn32387_c), EC 5.3.1.5
   ALPHA-D-GLUCOSE <-> D-Fructose  (cytosol)
   Genes: bad:BAD_0422

4. ATP:D-fructose 6-phosphotransferase (rxn32658_c), EC 2.7.1.1, 2.7.1.4
   ATP + D-Fructose <-> ADP + H+ + 6-O-phosphonato-beta-D-fructofuranose  (cytosol)
   Genes: gvh:HMPREF9231_0350

5. L-fucose:NAD+ 1-oxidoreductase (rxn14044_c), EC 1.1.1.122
   L-Fucose + NAD <-> L-Fucono-1,5-lactone + NADH + H+  (cytosol)
   Genes: gvg:HMPREF0421_20694

6. L-Fuconate hydro-lyase (rxn02617_c), EC 4.2.1.68
   L-Fuconate -> 2-Dehydro-3-deoxy-L-fuconate + H2O  (cytosol)
   Genes: gvg:HMPREF0421_20695

7. D-Mannose 6-phosphate 1,6-phosphomutase (rxn32754_c), EC 5.4.2.8
   D-Mannose1-phosphate <-> D-mannose-6-phosphate  (cytosol)
   Genes: hea:HL652_03140

8. Mannose-1-Phosphate Guanylyltransferase (rxn33633_c), EC 2.7.7.13
   GTP + D-Mannose1-phosphate -> GDP-mannose + PPi  (cytosol)
   Genes: ful:C4N20_04100